Tyrosine, Tryptophan, and Phenylalanine Metabolism in Escherichia coli (genome 562.19642)
Subsystem of BiGGr 562_19642, a genome-scale metabolic model of Escherichia coli (genome 562.19642). It holds 24 reactions and 24 genes.
The model file names no subsystems; reactions are grouped by the subsystem or pathway that their identifiers have in BiGG, VMH, KEGG or MetaCyc, so a group may be only a fragment of its pathway.

- D-erythrose 4-phosphate(2-) + H2O + phosphonatoenolpyruvate → 7-phospho-2-dehydro-3-deoxy-D-arabino-heptonate + phosphate in the cytosol. 3-deoxy-D-arabino-heptulosonate 7-phosphate synthetase (EC 2.5.1.54), encoded by KEBJDGKG_02705 or KEBJDGKG_00721 or KEBJDGKG_01765. Rhea 14717.
- 7-phospho-2-dehydro-3-deoxy-D-arabino-heptonate → 3-dehydroquinate + phosphate in the cytosol. 3-dehydroquinate synthase (EC 4.2.3.4), encoded by KEBJDGKG_03602. Rhea 21968.
- 3-dehydroquinate → 3-dehydroshikimate + H2O in the cytosol. 3-dehydroquinate dehydratase, irreversible (EC 4.2.1.10), encoded by KEBJDGKG_01754. Rhea 21096.
- 3-dehydroshikimate + hydron + NADPH(4-) ⇌ NADP(3-) + shikimate in the cytosol. shikimate dehydrogenase (EC 1.1.1.25, 1.1.1.282), encoded by KEBJDGKG_03508 or KEBJDGKG_01753. Rhea 17737.
- NADP(3-) + (-)-quinic acid → 3-dehydroquinate + 2 hydron + NADPH(4-) in the cytosol. Quinate dehydrogenase (NADP), encoded by KEBJDGKG_01753. Rhea 18425.
- 1-(2-carboxylatophenylamino)-1-deoxy-D-ribulose 5-phosphate(3-) + hydron → (1S,2R)-1-C-(indol-3-yl)glycerol 3-phosphate(2-) + CO2 + H2O in the cytosol. indole-3-glycerol-phosphate synthase (EC 4.1.1.48), encoded by KEBJDGKG_01315. Rhea 23476.
- (1S,2R)-1-C-(indol-3-yl)glycerol 3-phosphate(2-) → glyceraldehyde 3-phosphate(2-) + 3H-indole in the cytosol. tryptophan synthase (indoleglycerol phosphate) (EC 4.1.2.8, 4.2.1.20), encoded by KEBJDGKG_01313 and KEBJDGKG_01314.
- H2O + L-tryptophan zwitterion ⇌ 3H-indole + ammonium + pyruvate in the cytosol. Tryptophanase (L-tryptophan) (EC 4.1.99.1), encoded by KEBJDGKG_03939.
- 3H-indole + L-serine → H2O + L-tryptophan zwitterion in the cytosol. tryptophan synthase (indole) (EC 4.2.1.122, 4.2.1.20), encoded by KEBJDGKG_01313 and KEBJDGKG_01314.
- (1S,2R)-1-C-(indol-3-yl)glycerol 3-phosphate(2-) + L-serine → glyceraldehyde 3-phosphate(2-) + H2O + L-tryptophan zwitterion in the cytosol. tryptophan synthase (indoleglycerol phosphate) (EC 4.2.1.20), encoded by KEBJDGKG_01313 and KEBJDGKG_01314.
- hydron + prephenate(2-) → CO2 + H2O + keto-phenylpyruvate in the cytosol. prephenate dehydratase (EC 4.2.1.51, 4.2.1.91), encoded by KEBJDGKG_02703.
- 2-oxoglutarate(2-) + L-phenylalanine zwitterion ⇌ L-glutamate(1-) + keto-phenylpyruvate in the cytosol. phenylalanine transaminase (EC 2.6.1.1, 2.6.1.5, 2.6.1.57), encoded by KEBJDGKG_04310 or KEBJDGKG_00945 or KEBJDGKG_04003. Rhea 25152.
- 2-oxoglutarate(2-) + L-tyrosine ⇌ 3-(4-hydroxyphenyl)pyruvate + L-glutamate(1-) in the cytosol. tyrosine transaminase (EC 2.6.1.1, 2.6.1.5, 2.6.1.57), encoded by KEBJDGKG_04310 or KEBJDGKG_00945 or KEBJDGKG_04003. Rhea 15093.
- ATP(4-) + shikimate → ADP(3-) + hydron + 3-phosphonatoshikimate(3-) in the cytosol. shikimate kinase (EC 2.7.1.71), encoded by KEBJDGKG_03603 or KEBJDGKG_00384. Rhea 13121.
- phosphonatoenolpyruvate + 3-phosphonatoshikimate(3-) ⇌ 5-O-(1-carboxylatovinyl)-3-phosphonatoshikimate + phosphate in the cytosol. 3-phosphoshikimate 1-carboxyvinyltransferase (EC 2.5.1.19), encoded by KEBJDGKG_00925. Rhea 21256.
- 5-O-(1-carboxylatovinyl)-3-phosphonatoshikimate → chorismate(2-) + phosphate in the cytosol. chorismate synthase (EC 4.2.3.5), encoded by KEBJDGKG_02435. Rhea 21020.
- chorismate(2-) + L-glutamine → anthranilate + L-glutamate(1-) + hydron + pyruvate in the cytosol. anthranilate synthase (EC 4.1.3.27), encoded by KEBJDGKG_01316 and KEBJDGKG_01317. Rhea 21732.
- anthranilate + 5-O-phosphonato-alpha-D-ribofuranosyl diphosphate(5-) → diphosphate(3-) + N-(5-phosphonato-beta-D-ribosyl)anthranilate in the cytosol. anthranilate phosphoribosyltransferase (EC 2.4.2.18), encoded by KEBJDGKG_01316. Rhea 11768.
- N-(5-phosphonato-beta-D-ribosyl)anthranilate → 1-(2-carboxylatophenylamino)-1-deoxy-D-ribulose 5-phosphate(3-) in the cytosol. phosphoribosylanthranilate isomerase (irreversible) (EC 5.3.1.24), encoded by KEBJDGKG_01315. Rhea 21540.
- acetyl-CoA(4-) + anthranilate → N-acetylanthranilate + coenzyme A(4-) in the cytosol. acetyl-CoA:anthranilate acetyltransferase, encoded by KEBJDGKG_01487. Rhea 28550.
- chorismate(2-) → prephenate(2-) in the cytosol. chorismate mutase (EC 5.4.99.5), encoded by KEBJDGKG_02703 or KEBJDGKG_02704.
- NAD(1-) + prephenate(2-) → 3-(4-hydroxyphenyl)pyruvate + CO2 + NADH(2-) in the cytosol. prephenate dehydrogenase (EC 1.3.1.12), encoded by KEBJDGKG_02704.
- H2O + O(4)-phosphonatotyrosine(2-) → phosphate + L-tyrosine in the periplasm. phospho-L-tyrosine phosphatase (periplasmic), encoded by KEBJDGKG_04312.
- NAD(1-) + (-)-quinic acid → 3-dehydroquinate + 2 hydron + NADH(2-) in the cytosol. Quinate dehydrogenase (EC 1.1.1.24, 1.1.1.282), encoded by KEBJDGKG_01753. Rhea 22364.